Carnobacterium_maltaromaticum_S47_bc42__testmultiplegenomes.RAST.fbamodel (TheMEMOLab/SalmonMicrobialGenomeAtlas_SMGA): Alanine, aspartate and glutamate metabolism
Organism: Carnobacterium maltaromaticum
14 reactions and 26 genes.
The model file names no subsystems; reactions are grouped by the subsystem or pathway that their identifiers have in BiGG, VMH, KEGG or MetaCyc, so a group may be only a fragment of its pathway.

reaction | equation | compartment | EC | gene rule | PMID
L-Alanine:glyoxylate aminotransferase | L-Alanine + Glyoxalate ⇌ Pyruvate + Glycine | cytosol_0 | 2.6.1.44 | Carnobacterium_maltaromaticum_S47_bc42__testmultiplegenomes.RAST.CDS.1986 | -
L-Alanine:NAD+ oxidoreductase (deaminating) | H2O + NAD + L-Alanine ⇌ NADH + NH3 + Pyruvate + H+ | cytosol_0 | 1.4.1.1 | Carnobacterium_maltaromaticum_S47_bc42__testmultiplegenomes.RAST.CDS.658 or Carnobacterium_maltaromaticum_S47_bc42__testmultiplegenomes.RAST.CDS.1121 | -
Carbon dioxide ammonia ligase ADP forming carbamate phosphorylating | H2O + 2 ATP + CO2 + NH3 → 2 ADP + Phosphate + 3 H+ + Carbamoylphosphate | cytosol_0 | 6.3.4.16, 6.3.4.16- | Carnobacterium_maltaromaticum_S47_bc42__testmultiplegenomes.RAST.CDS.3228 or Carnobacterium_maltaromaticum_S47_bc42__testmultiplegenomes.RAST.CDS.3229 | -
L-aspartate:L-glutamine amido-ligase (AMP-forming) | H2O + ATP + L-Aspartate + L-Glutamine → PPi + AMP + L-Glutamate + 2 H+ + L-Asparagine | cytosol_0 | 6.3.5.4 | Carnobacterium_maltaromaticum_S47_bc42__testmultiplegenomes.RAST.CDS.2674 | -
L glutamine D fructose 6 phosphate isomerase deaminating | L-Glutamine + D-fructose-6-phosphate ⇌ L-Glutamate + D-Glucosamine phosphate | cytosol_0 | 2.6.1.16 | Carnobacterium_maltaromaticum_S47_bc42__testmultiplegenomes.RAST.CDS.749 or Carnobacterium_maltaromaticum_S47_bc42__testmultiplegenomes.RAST.CDS.748 or Carnobacterium_maltaromaticum_S47_bc42__testmultiplegenomes.RAST.CDS.747 | -
L-Glutamate:ammonia ligase (ADP-forming) | ATP + NH3 + L-Glutamate → ADP + Phosphate + L-Glutamine + H+ | cytosol_0 | 6.3.1.2 | Carnobacterium_maltaromaticum_S47_bc42__testmultiplegenomes.RAST.CDS.2357 | -
L-Glutamine amidohydrolase | H2O + L-Glutamine → NH3 + L-Glutamate | cytosol_0 | 3.5.1.2, 3.5.1.38, 6.3.5.4 | (Carnobacterium_maltaromaticum_S47_bc42__testmultiplegenomes.RAST.CDS.1975 or Carnobacterium_maltaromaticum_S47_bc42__testmultiplegenomes.RAST.CDS.1976) or Carnobacterium_maltaromaticum_S47_bc42__testmultiplegenomes.RAST.CDS.1977 | -
L-Glutamate:NADP+ oxidoreductase (deaminating) | H2O + NADP + L-Glutamate ⇌ NADPH + NH3 + 2-Oxoglutarate + H+ | cytosol_0 | 1.4.1.3, 1.4.1.4 | Carnobacterium_maltaromaticum_S47_bc42__testmultiplegenomes.RAST.CDS.1584 | -
L-Aspartate:2-oxoglutarate aminotransferase | 2-Oxoglutarate + L-Aspartate ⇌ L-Glutamate + Oxaloacetate | cytosol_0 | 2.6.1.1 | Carnobacterium_maltaromaticum_S47_bc42__testmultiplegenomes.RAST.CDS.354 or Carnobacterium_maltaromaticum_S47_bc42__testmultiplegenomes.RAST.CDS.353 or Carnobacterium_maltaromaticum_S47_bc42__testmultiplegenomes.RAST.CDS.2294 or Carnobacterium_maltaromaticum_S47_bc42__testmultiplegenomes.RAST.CDS.1814 | -
L glutamate 1 carboxy lyase 4 aminobutanoate forming | L-Glutamate + H+ → CO2 + GABA | cytosol_0 | 4.1.1.15 | Carnobacterium_maltaromaticum_S47_bc42__testmultiplegenomes.RAST.CDS.407 or Carnobacterium_maltaromaticum_S47_bc42__testmultiplegenomes.RAST.CDS.834 or Carnobacterium_maltaromaticum_S47_bc42__testmultiplegenomes.RAST.CDS.833 or Carnobacterium_maltaromaticum_S47_bc42__testmultiplegenomes.RAST.CDS.4218 | -
L-Asparagine amidohydrolase | H2O + L-Asparagine → NH3 + L-Aspartate | cytosol_0 | 3.5.1.1, 3.5.1.38 | Carnobacterium_maltaromaticum_S47_bc42__testmultiplegenomes.RAST.CDS.594 | -
L-Aspartate:ammonia ligase (AMP-forming) | ATP + NH3 + L-Aspartate → PPi + AMP + 2 H+ + L-Asparagine | cytosol_0 | 6.3.1.1, 6.3.5.4 | Carnobacterium_maltaromaticum_S47_bc42__testmultiplegenomes.RAST.CDS.3305 | -
L-Citrulline:L-aspartate ligase (AMP-forming) | ATP + L-Aspartate + Citrulline → PPi + AMP + 2 H+ + L-Argininosuccinate | cytosol_0 | 6.3.4.5 | Carnobacterium_maltaromaticum_S47_bc42__testmultiplegenomes.RAST.CDS.2193 | -
2 Nomega L argininosuccinate arginine lyase fumarate forming | L-Argininosuccinate ⇌ L-Arginine + Fumarate | cytosol_0 | 4.3.2.1 | Carnobacterium_maltaromaticum_S47_bc42__testmultiplegenomes.RAST.CDS.2192 | -

Genes: Carnobacterium_maltaromaticum_S47_bc42__testmultiplegenomes.RAST.CDS.2674, Carnobacterium_maltaromaticum_S47_bc42__testmultiplegenomes.RAST.CDS.2192, Carnobacterium_maltaromaticum_S47_bc42__testmultiplegenomes.RAST.CDS.3305, Carnobacterium_maltaromaticum_S47_bc42__testmultiplegenomes.RAST.CDS.1986, Carnobacterium_maltaromaticum_S47_bc42__testmultiplegenomes.RAST.CDS.749, Carnobacterium_maltaromaticum_S47_bc42__testmultiplegenomes.RAST.CDS.748, Carnobacterium_maltaromaticum_S47_bc42__testmultiplegenomes.RAST.CDS.747, Carnobacterium_maltaromaticum_S47_bc42__testmultiplegenomes.RAST.CDS.2357, Carnobacterium_maltaromaticum_S47_bc42__testmultiplegenomes.RAST.CDS.3228, Carnobacterium_maltaromaticum_S47_bc42__testmultiplegenomes.RAST.CDS.3229, Carnobacterium_maltaromaticum_S47_bc42__testmultiplegenomes.RAST.CDS.1975, Carnobacterium_maltaromaticum_S47_bc42__testmultiplegenomes.RAST.CDS.1976, Carnobacterium_maltaromaticum_S47_bc42__testmultiplegenomes.RAST.CDS.1977, Carnobacterium_maltaromaticum_S47_bc42__testmultiplegenomes.RAST.CDS.1584, Carnobacterium_maltaromaticum_S47_bc42__testmultiplegenomes.RAST.CDS.658, Carnobacterium_maltaromaticum_S47_bc42__testmultiplegenomes.RAST.CDS.1121, Carnobacterium_maltaromaticum_S47_bc42__testmultiplegenomes.RAST.CDS.354, Carnobacterium_maltaromaticum_S47_bc42__testmultiplegenomes.RAST.CDS.353, Carnobacterium_maltaromaticum_S47_bc42__testmultiplegenomes.RAST.CDS.2294, Carnobacterium_maltaromaticum_S47_bc42__testmultiplegenomes.RAST.CDS.1814, Carnobacterium_maltaromaticum_S47_bc42__testmultiplegenomes.RAST.CDS.407, Carnobacterium_maltaromaticum_S47_bc42__testmultiplegenomes.RAST.CDS.834, Carnobacterium_maltaromaticum_S47_bc42__testmultiplegenomes.RAST.CDS.833, Carnobacterium_maltaromaticum_S47_bc42__testmultiplegenomes.RAST.CDS.4218, Carnobacterium_maltaromaticum_S47_bc42__testmultiplegenomes.RAST.CDS.2193, Carnobacterium_maltaromaticum_S47_bc42__testmultiplegenomes.RAST.CDS.594